Valine, leucine, and isoleucine metabolism in Lactobacillus buchneri CD034
Subsystem of EMBL GEMs Lactobacillus buchneri CD034, a genome-scale metabolic model of Lactobacillus buchneri CD034. It holds 4 reactions and 1 gene.
The model file names no subsystems; reactions are grouped by the subsystem or pathway that their identifiers have in BiGG, VMH, KEGG or MetaCyc, so a group may be only a fragment of its pathway.

1. Acetolactate synthase (ACLS), EC 2.2.1.6
   H+ + 2 Pyruvate => (S)-2-Acetolactate + CO2  (cytosol)

2. Isoleucine transaminase (ILETA), EC 2.6.1.42
   2-Oxoglutarate + L-Isoleucine <=> (S)-3-Methyl-2-oxopentanoate + L-Glutamate  (cytosol)
   Genes: WP_014939632.1

3. Leucine transaminase (LEUTA), EC 2.6.1.67
   2-Oxoglutarate + L-Leucine <=> 4-Methyl-2-oxopentanoate + L-Glutamate  (cytosol)
   Genes: WP_014939632.1

4. Valine transaminase (VALTA), EC 2.6.1.6
   2-Oxoglutarate + L-Valine <=> 3-Methyl-2-oxobutanoate + L-Glutamate  (cytosol)
   Genes: WP_014939632.1